Pathway: Microbial metabolism in diverse environments - Robertmurraya phoenicis
KEGG pathway rpho01120
Organism: Robertmurraya phoenicis (Prokaryotes > Bacteria > Bacilli > Robertmurraya)
Projected from a reference pathway through KEGG orthologs, so not all of it need apply to this organism.
Only part of this genome's gene assignments is listed here.
Class: Pathway map

Pentose phosphate pathway, oxidative phase, glucose-6P => ribulose-5P (module M00006, partly present):
1) beta-D-Glucose 6-phosphate <=> D-Glucono-1,5-lactone 6-phosphate. Reaction R02736 or R10907.
2) D-Glucono-1,5-lactone 6-phosphate <=> 6-Phospho-D-gluconate. Reaction R02035.
3) 6-Phospho-D-gluconate <=> D-Ribulose 5-phosphate. 6-Phospho-D-gluconate + NADP+ <=> D-Ribulose 5-phosphate + CO2 + NADPH + H+ (R01528, EC 1.1.1.44). Catalysed by 6-phosphogluconate dehydrogenase: gnd (AA0X71_00985), gndA (AA0X71_08605), gnd (AA0X71_22400). Alternatively: 6-Phospho-D-gluconate + NAD+ <=> D-Ribulose 5-phosphate + CO2 + NADH + H+ (R10221, EC 1.1.1.343). Catalysed by 6-phosphogluconate dehydrogenase: gnd, gndA.

Further reactions:
  Acetyl-CoA <=> Malonyl-CoA. ATP + Acetyl-CoA + HCO3- <=> ADP + Orthophosphate + Malonyl-CoA (R00742, EC 6.4.1.2). Catalysed by acetyl-CoA carboxylase, biotin carboxylase subunit: accC (AA0X71_08395).
  (R)-Methylmalonyl-CoA <=> Succinyl-CoA (R00833, EC 5.4.99.2). Catalysed by methylmalonyl-CoA mutase: scpA (AA0X71_08540).
  Succinate <=> Fumarate. Quinone + Succinate <=> Hydroquinone + Fumarate (R02164, EC 1.3.5.1). Catalysed by succinate dehydrogenase iron-sulfur subunit: sdhB (AA0X71_06970).
  Acetoacetyl-CoA <=> Acetyl-CoA. 2 Acetyl-CoA <=> CoA + Acetoacetyl-CoA (R00238, EC 2.3.1.16). Catalysed by acetyl-CoA acyltransferase: AA0X71_04845.
  Pyruvate <=> Oxaloacetate. ATP + Pyruvate + HCO3- <=> ADP + Orthophosphate + Oxaloacetate (R00344, EC 6.4.1.1). Catalysed by pyruvate carboxylase: pyc (AA0X71_15085).
  Succinate <=> Succinyl-CoA. ATP + Succinate + CoA <=> ADP + Orthophosphate + Succinyl-CoA (R00405, EC 6.2.1.5). Catalysed by succinyl-CoA synthetase alpha subunit: sucD (AA0X71_14455); succinyl-CoA synthetase beta subunit: sucC (AA0X71_14460).
  2-Oxoglutarate <=> Isocitrate. Isocitrate + NADP+ <=> 2-Oxoglutarate + CO2 + NADPH + H+ (R00267, EC 1.1.1.42). Catalysed by isocitrate dehydrogenase: icd (AA0X71_06550).
  Oxaloacetate + Acetyl-CoA <=> Citrate. Citrate + CoA <=> Acetyl-CoA + H2O + Oxaloacetate (R00351, EC 2.3.3.5). Catalysed by 2-methylcitrate synthase: citZ (AA0X71_06545).
  Isocitrate <=> Oxalosuccinate. Isocitrate + NADP+ <=> Oxalosuccinate + NADPH + H+ (R01899, EC 1.1.1.42). Catalysed by isocitrate dehydrogenase: icd.
  Oxalosuccinate <=> 2-Oxoglutarate. Oxalosuccinate <=> 2-Oxoglutarate + CO2 (R00268, EC 1.1.1.42). Catalysed by isocitrate dehydrogenase: icd.
  3-Phospho-D-glyceroyl phosphate <=> D-Glyceraldehyde 3-phosphate. D-Glyceraldehyde 3-phosphate + Orthophosphate + NAD+ <=> 3-Phospho-D-glyceroyl phosphate + NADH + H+ (R01061, EC 1.2.1.12). Catalysed by glyceraldehyde 3-phosphate dehydrogenase (phosphorylating): gap (AA0X71_03360).
  D-Glyceraldehyde 3-phosphate <=> Glycerone phosphate (R01015, EC 5.3.1.1). Catalysed by triosephosphate isomerase (TIM): tpiA (AA0X71_03370).
  D-Fructose 1,6-bisphosphate <=> D-Fructose 6-phosphate. D-Fructose 1,6-bisphosphate + H2O <=> D-Fructose 6-phosphate + Orthophosphate (R00762, EC 3.1.3.11). Catalysed by fructose-1,6-bisphosphatase II: glpX (AA0X71_01680), glpX (AA0X71_05035).
  3-Oxoadipyl-CoA <=> Succinyl-CoA. Succinyl-CoA + Acetyl-CoA <=> CoA + 3-Oxoadipyl-CoA (R00829, EC 2.3.1.16). Catalysed by acetyl-CoA acyltransferase: AA0X71_04845.
  Acetyl phosphate <=> Acetyl-CoA. Acetyl-CoA + Orthophosphate <=> CoA + Acetyl phosphate (R00230, EC 2.3.1.8). Catalysed by phosphate acetyltransferase: pta (AA0X71_01510).
  D-Ribulose 5-phosphate + Formaldehyde <=> D-arabino-Hex-3-ulose 6-phosphate (R05338, EC 4.1.2.43). Catalysed by 3-hexulose-6-phosphate synthase: hxlA (AA0X71_22420).
  Pyruvate <=> Phosphoenolpyruvate. ATP + Pyruvate <=> ADP + Phosphoenolpyruvate (R00200, EC 2.7.1.40). Catalysed by pyruvate kinase: pyk (AA0X71_06525).
  Pyruvate <=> Acetyl-CoA. Pyruvate + CoA + NAD+ <=> Acetyl-CoA + CO2 + NADH + H+ (R00209, EC 1.2.1.104). Catalysed by dihydrolipoyl dehydrogenase: lpdA (AA0X71_08515), lpdA (AA0X71_15200).
  Pyruvate <=> Acetyl-CoA. Acetyl-CoA + Formate <=> CoA + Pyruvate (R00212, EC 2.3.1.54). Catalysed by formate C-acetyltransferase: pflB (AA0X71_11090).
  2-Oxoglutarate <=> Succinyl-CoA. 2-Oxoglutarate + CoA + NAD+ <=> Succinyl-CoA + CO2 + NADH + H+ (R08549, EC 1.2.1.105). Catalysed by dihydrolipoyl dehydrogenase: lpdA.
  L-Glutamyl-tRNA(Glu) <=> (S)-4-Amino-5-oxopentanoate. L-Glutamyl-tRNA(Glu) + NADPH + H+ <=> (S)-4-Amino-5-oxopentanoate + tRNA(Glu) + NADP+ (R04109, EC 1.2.1.70). Catalysed by glutamyl-tRNA reductase: hemA (AA0X71_07125).
  Isocitrate <=> Glyoxylate. Isocitrate <=> Succinate + Glyoxylate (R00479, EC 4.1.3.1). Catalysed by isocitrate/methylisocitrate lyase: aceA (AA0X71_21325).
  L-Serine <=> O-Acetyl-L-serine. L-Serine + Acetyl-CoA <=> O-Acetyl-L-serine + CoA (R00586, EC 2.3.1.30). Catalysed by serine O-acetyltransferase: cysE (AA0X71_23965).
  Hydrogen sulfide + O-Acetyl-L-serine <=> Acetate + L-Cysteine. O-Acetyl-L-serine + Hydrogen sulfide <=> L-Cysteine + Acetate (R00897, EC 2.5.1.47). Catalysed by cysteine synthase: cysK (AA0X71_00050).
  3-Oxopimeloyl-CoA <=> Glutaryl-CoA. 3-Oxopimeloyl-CoA + CoA <=> Glutaryl-CoA + Acetyl-CoA (R05586, EC 2.3.1.16). Catalysed by acetyl-CoA acyltransferase: AA0X71_04845.
  Ammonia <=> L-Glutamine. ATP + L-Glutamate + Ammonia <=> ADP + Orthophosphate + L-Glutamine (R00253, EC 6.3.1.2). Catalysed by glutamine synthetase: glnA (AA0X71_13405).
  7-Methyl-3-oxo-6-octenoyl-CoA <=> 5-Methylhex-4-enoyl-CoA + Acetyl-CoA. 7-Methyl-3-oxo-6-octenoyl-CoA + CoA <=> 5-Methylhex-4-enoyl-CoA + Acetyl-CoA (R08091, EC 2.3.1.16). Catalysed by acetyl-CoA acyltransferase: AA0X71_04845.
  5-Methyl-3-oxo-4-hexenoyl-CoA <=> 3-Methylcrotonyl-CoA. 5-Methyl-3-oxo-4-hexenoyl-CoA + CoA <=> 3-Methylcrotonyl-CoA + Acetyl-CoA (R08095, EC 2.3.1.16). Catalysed by acetyl-CoA acyltransferase: AA0X71_04845.
  2,3,4,5-Tetrahydrodipicolinate <=> (2S,4S)-4-Hydroxy-2,3,4,5-tetrahydrodipicolinate. 2,3,4,5-Tetrahydrodipicolinate + NAD+ + H2O <=> (2S,4S)-4-Hydroxy-2,3,4,5-tetrahydrodipicolinate + NADH + H+ (R04198, EC 1.17.1.8). Catalysed by 4-hydroxy-tetrahydrodipicolinate reductase: dapB (AA0X71_09285).
  2,3,4,5-Tetrahydrodipicolinate <=> (2S,4S)-4-Hydroxy-2,3,4,5-tetrahydrodipicolinate. 2,3,4,5-Tetrahydrodipicolinate + NADP+ + H2O <=> (2S,4S)-4-Hydroxy-2,3,4,5-tetrahydrodipicolinate + NADPH + H+ (R04199, EC 1.17.1.8). Catalysed by 4-hydroxy-tetrahydrodipicolinate reductase: dapB.
  Benzoylacetyl-CoA <=> Benzoyl-CoA. Benzoylacetyl-CoA + CoA <=> Benzoyl-CoA + Acetyl-CoA (R05506, EC 2.3.1.16). Catalysed by acetyl-CoA acyltransferase: AA0X71_04845.
  3,24-Dioxocholest-4-en-26-oyl-CoA <=> 3-Oxochol-4-en-24-oyl-CoA. 3,24-Dioxocholest-4-en-26-oyl-CoA + CoA <=> 3-Oxochol-4-en-24-oyl-CoA + Propanoyl-CoA (R13467, EC 2.3.1.16). Catalysed by acetyl-CoA acyltransferase: AA0X71_04845.
  3,22-Dioxochol-4-en-24-oyl-CoA <=> 3-Oxopregnene-20-carboxyl-CoA. 3,22-Dioxochol-4-en-24-oyl-CoA + CoA <=> 3-Oxopregnene-20-carboxyl-CoA + Acetyl-CoA (R13471, EC 2.3.1.16). Catalysed by acetyl-CoA acyltransferase: AA0X71_04845.
  3-[(3aS,4S,5R,7aS)-5-Hydroxy-7a-methyl-1-oxooctahydro-1H-inden-4-yl]-3-oxopropanoyl-CoA <=> (3aS,4S,5R,7aS)-5-Hydroxy-7a-methyl-1-oxooctahydro-1H-indene-4-carboxyl-CoA + Acetyl-CoA. 3-[(3aS,4S,5R,7aS)-5-Hydroxy-7a-methyl-1-oxooctahydro-1H-inden-4-yl]-3-oxopropanoyl-CoA + CoA <=> (3aS,4S,5R,7aS)-5-Hydroxy-7a-methyl-1-oxooctahydro-1H-indene-4-carboxyl-CoA + Acetyl-CoA (R13479, EC 2.3.1.16). Catalysed by acetyl-CoA acyltransferase: AA0X71_04845.
  9-Carboxy-6-methyl-3,7-dioxononanoyl-CoA <=> 7-Carboxy-4-methyl-5-oxoheptanoyl-CoA. 9-Carboxy-6-methyl-3,7-dioxononanoyl-CoA + CoA <=> 7-Carboxy-4-methyl-5-oxoheptanoyl-CoA + Acetyl-CoA (R13483, EC 2.3.1.16). Catalysed by acetyl-CoA acyltransferase: AA0X71_04845.

Modules complete in this genome:
  Formaldehyde assimilation, ribulose monophosphate pathway (M00345)
  Phosphate acetyltransferase-acetate kinase pathway, acetyl-CoA => acetate (M00579)
